Secondary Metabolites: Histidine Biosynthesis (SMP0466229)

Organism: Bacteroides cellulosilyticus DSM 14838
Category: Metabolite Pathway / Metabolic
Propagated by homology from SMP0001000

Summary
Histidine biosynthesis starts with a product of PRPP biosynthesis pathway, phosphoribosyl pyrophosphate which interacts with a hydrogen ion through an ATP phosphoribosyltransferase resulting in an pyrophosphate and a phosphoribosyl-ATP. The phosphoribosyl-ATP interacts with water through a phosphoribosyl-AMP cyclohydrolase / phosphoribosyl-ATP pyrophosphatase resulting in the release of pyrophosphate, hydrogen ion and a phosphoribosyl-AMP. The same enzyme proceeds to interact with phosphoribosyl-AMP and water resulting in a 1-(5'-Phosphoribosyl)-5-amino-4-imidazolecarboxamide. The product is then isomerized by a N-(5'-phospho-L-ribosyl-formimino)-5-amino-1-(5'-phosphoribosyl)-4-imidazolecarboxamide isomerase resulting in a PhosphoribosylformiminoAICAR-phosphate, which reacts with L-glutamine through an imidazole glycerol phosphate synthase resulting in a L-glutamic acid, hydrogen ion, 5-aminoimidazole-4-carboxamide and a D-erythro-imidazole-glycerol-phosphate. D-erythro-imidazole-glycerol-phosphate reacts with a imidazoleglycerol-phosphate dehydratase / histidinol-phosphatase, dehydrating the compound and resulting in a imidazole acetol-phosphate. Next, imidazole acetol-phosphate reacts with L-glutamic acid through a histidinol-phosphate aminotransferase, releasing oxoglutaric acid and L-histidinol-phosphate. The latter compound interacts with water and a imidazoleglycerol-phosphate dehydratase / histidinol-phosphatase resulting in L-histidinol and phosphate. L-histidinol interacts with a NAD-driven histidinol dehydrogenase resulting in a Histidinal. Histidinal in turn reacts with water in a NAD driven histidinal dehydrogenase resulting in L-Histidine. L-Histidine then represses ATP phosphoribosyltransferase, regulation its own biosynthesis.